One subsystem of model_spneumoniaeR6 (BioSystemsUM/BioISO), a genome-scale metabolic model of an organism or community that the file does not name: 11 reactions and 15 genes.

1. ATP+L-Aspartate=>ADP+4-Phospho-L-aspartate, EC 2.7.2.4
   L-Aspartate + ATP => 4-Phospho-L-aspartate + ADP  (cytoplasmic)
   Genes: lysC
   KEGG R00480

2. 4-Phospho-L-aspartate+NADPH+H+=>L-Aspartate4-semialdehyde+Orthophosphate+NADP+, EC 1.2.1.11
   H+ + 4-Phospho-L-aspartate + NADPH => NADP+ + L-Aspartate 4-semialdehyde + Orthophosphate  (cytoplasmic)
   Genes: asd
   KEGG R02291

3. L-Aspartate4-semialdehyde+NADPH+H+=>L-Homoserine+NADP+, EC 1.1.1.3
   H+ + L-Aspartate 4-semialdehyde + NADPH => L-Homoserine + NADP+  (cytoplasmic)
   Genes: hom
   KEGG R01775

4. ATP+L-Homoserine=>ADP+O-Phospho-L-homoserine, EC 2.7.1.39
   L-Homoserine + ATP => O-Phospho-L-homoserine + ADP  (cytoplasmic)
   Genes: thrB
   KEGG R01771

5. O-Phospho-L-homoserine+H2O=>L-Threonine+Orthophosphate, EC 4.2.3.1
   H2O + O-Phospho-L-homoserine => Orthophosphate + L-Threonine  (cytoplasmic)
   Genes: thrC
   KEGG R01466

6. L-Threonine=>2-Oxobutanoate+NH3, EC 4.3.1.19
   L-Threonine => NH3 + 2-Oxobutanoate  (cytoplasmic)
   Genes: ilvA
   KEGG R00996

7. L-Aspartate4-semialdehyde+NADH+H+=>L-Homoserine+NAD+, EC 1.1.1.3
   NADH + H+ + L-Aspartate 4-semialdehyde => L-Homoserine + NAD+  (cytoplasmic)
   Genes: hom
   KEGG R01773

8. 5,10-Methylenetetrahydrofolate+Glycine+H2O=>Tetrahydrofolate+L-Serine, EC 2.1.2.1
   H2O + 5,10-Methylenetetrahydrofolate + Glycine => Tetrahydrofolate + L-Serine  (cytoplasmic)
   Genes: glyA
   KEGG R00945

9. L-Serine=>Pyruvate+NH3, EC 4.3.1.17, 4.3.1.19
   L-Serine => NH3 + Pyruvate  (cytoplasmic)
   Genes: spr0404 or spr0410 or sdaB or sdaA or ilvA
   KEGG R00220

10. L-Serine+Indoleglycerolphosphate=>L-Tryptophan+D-Glyceraldehyde3-phosphate+H2O, EC 4.2.1.20
   Indoleglycerol phosphate + L-Serine => H2O + L-Tryptophan + D-Glyceraldehyde 3-phosphate  (cytoplasmic)
   Genes: (trpA and trpB) or trpB
   KEGG R02722

11. 2-Phospho-D-glycerate<=>3-Phospho-D-glycerate, EC 5.4.2.1
   2-Phospho-D-glycerate <=> 3-Phospho-D-glycerate  (cytoplasmic)
   Genes: gpmB or gpmB or gpmA
   KEGG R01518

Subsystem: Glycine, serine and threonine metabolism